Metabolic pathways - Calliphora vicina (urban bluebottle blowfly) (part 6 of 8)
KEGG pathway cvj01100
Organism: Calliphora vicina (urban bluebottle blowfly) (Eukaryotes > Animals > Insects > Diptera)
Derived from the reference map by orthology, which does not show that the pathway is active here.
Only part of this genome's gene assignments is listed here.

Further reactions
- Xanthosine 5'-phosphate <=> Xanthosine. Xanthosine 5'-phosphate + H2O <=> Xanthosine + Orthophosphate (R02719, EC 3.1.3.5). Catalysed by 5'-nucleotidase: Nt5b, 135961872; 5'-nucleotidase: 135960241.
- Xanthosine <=> Xanthine. Xanthosine + Orthophosphate <=> Xanthine + alpha-D-Ribose 1-phosphate (R02297, EC 2.4.2.1). Catalysed by purine-nucleoside phosphorylase: 135953400.
- 1,7-Dimethylxanthine <=> 1,7-Dimethyluric acid. 1,7-Dimethylxanthine + Oxygen + H2O <=> 1,7-Dimethyluric acid + Hydrogen peroxide (R07977, EC 1.17.3.2). Catalysed by xanthine dehydrogenase/oxidase: 135949150, AOX1, ry.
- dGTP <=> dGMP. dGTP + H2O <=> dGMP + Diphosphate (R01855, EC 3.6.1.-). Catalysed by XTP/dITP diphosphohydrolase: 135950964.
- Deoxyguanosine <=> dGMP. ATP + Deoxyguanosine <=> ADP + dGMP (R01967, EC 2.7.1.145). Catalysed by deoxynucleoside kinase: dnk (135956818).
- Deoxyguanosine <=> dGMP. dGMP + H2O <=> Deoxyguanosine + Orthophosphate (R01968, EC 3.1.3.5). Catalysed by 5'-nucleotidase: Nt5b, 135961872; 5'-nucleotidase: 135960241.
- Deoxyguanosine <=> Guanine. Deoxyguanosine + Orthophosphate <=> Guanine + 2-Deoxy-D-ribose 1-phosphate (R01969, EC 2.4.2.1). Catalysed by purine-nucleoside phosphorylase: 135953400.
- Dihydrofolate <=> Folate. Dihydrofolate + NAD+ <=> Folate + NADH + H+ (R02235, EC 1.5.1.3). Catalysed by dihydrofolate reductase: Dhfr.
- Folate <=> Tetrahydrofolate. Tetrahydrofolate + 2 NAD+ <=> Folate + 2 NADH + 2 H+ (R00937, EC 1.5.1.3). Catalysed by dihydrofolate reductase: Dhfr.
- Tetrahydrofolate <=> 10-Formyltetrahydrofolate. 10-Formyltetrahydrofolate + NADP+ + H2O <=> Tetrahydrofolate + CO2 + NADPH + H+ (R00941, EC 1.5.1.6). Catalysed by formyltetrahydrofolate dehydrogenase: 135952283.
- Folinic acid <=> 5,10-Methenyltetrahydrofolate. ATP + Folinic acid + H+ <=> ADP + Orthophosphate + 5,10-Methenyltetrahydrofolate (R02301, EC 6.3.3.2). Catalysed by 5-formyltetrahydrofolate cyclo-ligase: Mthfs (135962468).
- Tetrahydrofolate <=> 10-Formyltetrahydrofolate. L-Methionyl-tRNA + 10-Formyltetrahydrofolate <=> Tetrahydrofolate + N-Formylmethionyl-tRNA (R03940, EC 2.1.2.9). Catalysed by methionyl-tRNA formyltransferase: 135960497.
- Tetrahydrofolate <=> 5,10-Methenyltetrahydrofolate. 5'-Phosphoribosylglycinamide + 5,10-Methenyltetrahydrofolate + H2O <=> 5'-Phosphoribosyl-N-formylglycinamide + Tetrahydrofolate (R04326, EC 2.1.2.2). Catalysed by phosphoribosylamine--glycine ligase / phosphoribosylglycinamide formyltransferase / phosphoribosylformylglycinamidine cyclo-ligase: Gart.
- Folate <=> Tetrahydrofolate. Tetrahydrofolate + 2 NADP+ <=> Folate + 2 NADPH + 2 H+ (R00940, EC 1.5.1.3). Catalysed by dihydrofolate reductase: Dhfr.
- Dihydrofolate <=> Folate. Dihydrofolate + NADP+ <=> Folate + NADPH + H+ (R02236, EC 1.5.1.3). Catalysed by dihydrofolate reductase: Dhfr.
- Methanethiol <=> Hydrogen sulfide. Methanethiol + Oxygen + H2O <=> Hydrogen sulfide + Formaldehyde + Hydrogen peroxide (R01851, EC 1.8.3.4). Catalysed by methanethiol oxidase: 135963233.
- AMP <=> Adenosine. ATP + Adenosine <=> ADP + AMP (R00185, EC 2.7.1.20). Catalysed by adenosine kinase: 135960985.
- Adenosine <=> Adenine. Adenosine + Orthophosphate <=> Adenine + alpha-D-Ribose 1-phosphate (R01561, EC 2.4.2.1). Catalysed by purine-nucleoside phosphorylase: 135953400.
- AMP <=> Adenine. AMP + Diphosphate <=> Adenine + 5-Phospho-alpha-D-ribose 1-diphosphate (R00190, EC 2.4.2.7). Catalysed by adenine phosphoribosyltransferase: Aprt (135954264).
- P1,P4-Bis(5'-adenosyl)tetraphosphate <=> ATP. P1,P4-Bis(5'-adenosyl)tetraphosphate + H2O <=> ATP + AMP (R00184, EC 3.6.1.17). Catalysed by bis(5'-nucleosidyl)-tetraphosphatase: Apf (135950998).
- ATP <=> 3',5'-Cyclic AMP. ATP <=> 3',5'-Cyclic AMP + Diphosphate (R00089, EC 4.6.1.1). Catalysed by adenylate cyclase: ACXD; adenylate cyclase 1: rut; adenylate cyclase 2: Adcy2; adenylate cyclase 3: Ac3; adenylate cyclase 8: Adcy8; adenylate cyclase 9: Ac13E.
- 3',5'-Cyclic AMP <=> AMP. 3',5'-Cyclic AMP + H2O <=> AMP (R00191, EC 3.1.4.17, 3.1.4.53). Catalysed by cAMP-specific phosphodiesterase 4: dnc (135959293); dual 3',5'-cyclic-AMP and -GMP phosphodiesterase 11: Pde11; calcium/calmodulin-dependent 3',5'-cyclic nucleotide phosphodiesterase: Pde1c; high affinity cAMP-specific and IBMX-insensitive 3',5'-cyclic phosphodiesterase 8: Pde8 (135962506).
- dATP <=> dADP. dATP + Pyruvate <=> dADP + Phosphoenolpyruvate (R01138, EC 2.7.1.40). Catalysed by pyruvate kinase: 135948740.
- dADP <=> dAMP. ATP + dAMP <=> ADP + dADP (R01547, EC 2.7.4.3). Catalysed by adenylate kinase: Ak1, Ak2; adenylate kinase: Ak6.
- dAMP <=> Deoxyadenosine. dAMP + H2O <=> Deoxyadenosine + Orthophosphate (R02088, EC 3.1.3.5). Catalysed by 5'-nucleotidase: Nt5b, 135961872; 5'-nucleotidase: 135960241.
- Deoxyadenosine <=> Deoxyinosine. Deoxyadenosine + H2O <=> Deoxyinosine + Ammonia (R02556, EC 3.5.4.4). Catalysed by adenosine deaminase CECR1: 135954697, Adgf-C, Adgf-D.
- Deoxyadenosine <=> Adenine. Deoxyadenosine + Orthophosphate <=> Adenine + 2-Deoxy-D-ribose 1-phosphate (R02557, EC 2.4.2.1). Catalysed by purine-nucleoside phosphorylase: 135953400.
- dAMP <=> Deoxyadenosine. ATP + Deoxyadenosine <=> ADP + dAMP (R02089, EC 2.7.1.145). Catalysed by deoxynucleoside kinase: dnk.
- Sulfite <=> Sulfate. Sulfite + Oxygen + H2O <=> Sulfate + Hydrogen peroxide (R00533, EC 1.8.3.1). Catalysed by sulfite oxidase: shop (135957064).
- Hydrogen sulfide <=> S-Sulfanylglutathione. Hydrogen sulfide + Glutathione + Quinone <=> S-Sulfanylglutathione + Hydroquinone (R11929, EC 1.8.5.8). Catalysed by eukaryotic sulfide quinone oxidoreductase: Sqor (135953531).
- S-Sulfanylglutathione <=> Sulfite. S-Sulfanylglutathione + Oxygen + H2O <=> Glutathione + Sulfite (R08678, EC 1.13.11.18). Catalysed by sulfur dioxygenase: 135960112.
- 1-(5'-Phosphoribosyl)-5-amino-4-imidazolecarboxamide <=> 5-Amino-4-imidazolecarboxyamide. 1-(5'-Phosphoribosyl)-5-amino-4-imidazolecarboxamide + Diphosphate <=> 5-Amino-4-imidazolecarboxyamide + 5-Phospho-alpha-D-ribose 1-diphosphate (R04378, EC 2.4.2.7). Catalysed by adenine phosphoribosyltransferase: Aprt.
- Hypoxanthine <=> Deoxyinosine. Deoxyinosine + Orthophosphate <=> Hypoxanthine + 2-Deoxy-D-ribose 1-phosphate (R02748, EC 2.4.2.1). Catalysed by purine-nucleoside phosphorylase: 135953400.
- Dimethylallyl diphosphate <=> tRNA containing 6-isopentenyladenosine. Dimethylallyl diphosphate + tRNA adenine <=> Diphosphate + tRNA containing 6-isopentenyladenosine (R01122, EC 2.5.1.75). Catalysed by tRNA dimethylallyltransferase: 135957372.
- 3-Methyl-2-oxobutanoic acid <=> [Dihydrolipoyllysine-residue (2-methylpropanoyl)transferase] S-(2-methylpropanoyl)dihydrolipoyllysine. 3-Methyl-2-oxobutanoic acid + Enzyme N6-(lipoyl)lysine <=> [Dihydrolipoyllysine-residue (2-methylpropanoyl)transferase] S-(2-methylpropanoyl)dihydrolipoyllysine + CO2 (R01701, EC 1.2.4.4). Catalysed by 2-oxoisovalerate dehydrogenase E1 component subunit alpha: BckdhA; 2-oxoisovalerate dehydrogenase E1 component subunit beta: BckdhB.
- 2-Oxobutanoate <=> 2-(alpha-Hydroxypropyl)thiamine diphosphate. 2-Oxobutanoate + Thiamin diphosphate <=> 2-(alpha-Hydroxypropyl)thiamine diphosphate + CO2 (R10996, EC 1.2.4.4). Catalysed by 2-oxoisovalerate dehydrogenase E1 component subunit alpha: BckdhA; 2-oxoisovalerate dehydrogenase E1 component subunit beta: BckdhB.
- 2-(alpha-Hydroxypropyl)thiamine diphosphate <=> Enzyme N6-(S-propyldihydrolipoyl)lysine. 2-(alpha-Hydroxypropyl)thiamine diphosphate + Enzyme N6-(lipoyl)lysine <=> Enzyme N6-(S-propyldihydrolipoyl)lysine + Thiamin diphosphate (R10997, EC 1.2.4.4). Catalysed by 2-oxoisovalerate dehydrogenase E1 component subunit alpha: BckdhA; 2-oxoisovalerate dehydrogenase E1 component subunit beta: BckdhB.
- (S)-3-Methyl-2-oxopentanoic acid <=> [Dihydrolipoyllysine-residue (2-methylpropanoyl)transferase] S-(2-methylbutanoyl)dihydrolipoyllysine. (S)-3-Methyl-2-oxopentanoic acid + Enzyme N6-(lipoyl)lysine <=> [Dihydrolipoyllysine-residue (2-methylpropanoyl)transferase] S-(2-methylbutanoyl)dihydrolipoyllysine + CO2 (R04225, EC 1.2.4.4). Catalysed by 2-oxoisovalerate dehydrogenase E1 component subunit alpha: BckdhA; 2-oxoisovalerate dehydrogenase E1 component subunit beta: BckdhB.
- (S)-2-Methylbutanoyl-CoA <=> [Dihydrolipoyllysine-residue (2-methylpropanoyl)transferase] S-(2-methylbutanoyl)dihydrolipoyllysine. (S)-2-Methylbutanoyl-CoA + Enzyme N6-(dihydrolipoyl)lysine <=> CoA + [Dihydrolipoyllysine-residue (2-methylpropanoyl)transferase] S-(2-methylbutanoyl)dihydrolipoyllysine (R03174, EC 2.3.1.168). Catalysed by 2-oxoisovalerate dehydrogenase E2 component (dihydrolipoyl transacylase): Dbct.
- D-Fructose <=> D-Fructose 6-phosphate. ATP + D-Fructose <=> ADP + D-Fructose 6-phosphate (R00760, EC 2.7.1.1). Catalysed by hexokinase: 135949037, Hex-C, 135963693.
- D-Fructose <=> D-Fructose 1-phosphate. ATP + D-Fructose <=> ADP + D-Fructose 1-phosphate (R00866, EC 2.7.1.3). Catalysed by ketohexokinase: 135955829.
- D-Fructose 1-phosphate <=> Glycerone phosphate. D-Fructose 1-phosphate <=> Glycerone phosphate + D-Glyceraldehyde (R02568, EC 4.1.2.13). Catalysed by fructose-bisphosphate aldolase, class I: Ald1.
- beta-D-Glucose <=> beta-D-Glucose 6-phosphate. ATP + beta-D-Glucose <=> ADP + beta-D-Glucose 6-phosphate (R01600, EC 2.7.1.1). Catalysed by hexokinase: 135949037, Hex-C, 135963693.
- beta-D-Glucose <=> beta-D-Glucose 6-phosphate. beta-D-Glucose + ADP <=> beta-D-Glucose 6-phosphate + AMP (R09086, EC 2.7.1.147). Catalysed by ADP-dependent glucokinase: 135953449.
- alpha-D-Glucose 6-phosphate <=> alpha-D-Glucose. alpha-D-Glucose 6-phosphate + H2O <=> alpha-D-Glucose + Orthophosphate (R01788, EC 3.1.3.9). Catalysed by glucose-6-phosphatase: G6P (135950758).
- CMP <=> Cytidine. CMP + H2O <=> Cytidine + Orthophosphate (R00511, EC 3.1.3.5). Catalysed by 5'-nucleotidase: Nt5b, 135961872; 5'-nucleotidase: 135960241.
- Malonate <=> Malonyl-CoA. ATP + Malonate + CoA <=> AMP + Diphosphate + Malonyl-CoA (R12300, EC 6.2.1.76, 6.2.1.-). Catalysed by malonyl-CoA/methylmalonyl-CoA synthetase: Acsf3.
- Uracil <=> Pseudouridine 5'-phosphate. Uracil + D-Ribose 5-phosphate <=> Pseudouridine 5'-phosphate + H2O (R01055, EC 4.2.1.70). Catalysed by pseudouridylate synthase / pseudouridine kinase: 135956320.
- CMP <=> Cytidine. ATP + Cytidine <=> ADP + CMP (R00513, EC 2.7.1.48). Catalysed by uridine kinase: Uck (135949249), l(2)k01209 (135962463).
- CMP <=> Cytidine. UTP + Cytidine <=> UDP + CMP (R00516). Catalysed by uridine kinase: Uck, l(2)k01209.
- CMP <=> Cytidine. GTP + Cytidine <=> GDP + CMP (R00517, EC 2.7.1.48). Catalysed by uridine kinase: Uck, l(2)k01209.
- CMP <=> Cytidine. dATP + Cytidine <=> dADP + CMP (R01548). Catalysed by uridine kinase: Uck, l(2)k01209.
- CMP <=> Cytidine. dGTP + Cytidine <=> dGDP + CMP (R02091). Catalysed by uridine kinase: Uck, l(2)k01209.
- CMP <=> Cytidine. dCTP + Cytidine <=> dCDP + CMP (R02371). Catalysed by uridine kinase: Uck, l(2)k01209.
- CMP <=> Cytidine. dUTP + Cytidine <=> dUDP + CMP (R02372). Catalysed by uridine kinase: Uck, l(2)k01209.
- CDP <=> CMP. ATP + CMP <=> ADP + CDP (R00512, EC 2.7.4.14). Catalysed by UMP-CMP kinase: Dak1.
- dUDP <=> dUMP. ATP + dUMP <=> ADP + dUDP (R02098, EC 2.7.4.9). Catalysed by dTMP kinase: 135964051.
- dUMP <=> dCMP. dCMP + H2O <=> dUMP + Ammonia (R01663, EC 3.5.4.12). Catalysed by dCMP deaminase: 135954083.
- D-Proline <=> 1-Pyrroline-2-carboxylate. D-Proline + Oxygen <=> 1-Pyrroline-2-carboxylate + Hydrogen peroxide (R02894, EC 1.4.3.3). Catalysed by D-amino-acid oxidase: Daao2.
- L-Serine <=> L-Cysteine. L-Serine + Hydrogen sulfide <=> L-Cysteine + H2O (R00891, EC 4.2.1.22). Catalysed by cystathionine beta-synthase: Cbs.
- L-Serine <=> 5,10-Methylenetetrahydromethanopterin. L-Serine + 5,6,7,8-Tetrahydromethanopterin <=> 5,10-Methylenetetrahydromethanopterin + Glycine + H2O (R09099, EC 2.1.2.1). Catalysed by glycine hydroxymethyltransferase: Shmt.
- UDP-N-acetyl-alpha-D-glucosamine <=> Chitin. UDP-N-acetyl-alpha-D-glucosamine + Chitin <=> UDP + Chitin (R02335, EC 2.4.1.16). Catalysed by chitin synthase: Chs2 (135953269), kkv (135960634).
- Chitobiose <=> N-Acetyl-D-glucosamine. Chitobiose + H2O <=> 2 N-Acetyl-D-glucosamine (R00022, EC 3.2.1.52). Catalysed by hexosaminidase: 135952090, Hexo1, Hexo2.
- Uroporphyrinogen I <=> Coproporphyrinogen I. Uroporphyrinogen I <=> Coproporphyrinogen I + 4 CO2 (R04972, EC 4.1.1.37). Catalysed by uroporphyrinogen decarboxylase: Urod.
- Heme <=> Cytochrome c. Cytochrome c <=> Apocytochrome c + Heme (R02480, EC 4.4.1.17). Catalysed by cytochrome c heme-lyase: Cchl (135963895).
- Heme <=> Heme O. Heme + H2O + trans,trans-Farnesyl diphosphate <=> Heme O + Diphosphate (R07411, EC 2.5.1.141). Catalysed by heme o synthase: Cox10 (135951994).
- Heme O <=> Heme A. Heme O + H2O + 2 Acceptor <=> Heme A + 2 Reduced acceptor (R07412, EC 1.17.99.9). Catalysed by heme a synthase: 135961633.
- L-Proline <=> Hydroxyproline. L-Proline + 2-Oxoglutarate + Oxygen <=> Hydroxyproline + Succinate + CO2 (R01252, EC 1.14.11.2). Catalysed by prolyl 4-hydroxylase: PH4alphaSG1 (135951666), PH4alphaSG2 (135951687), PH4alphaNE1 (135953971), 135954062, 135963374, PH4alphaEFB (135963375).
- Hydroxyproline <=> L-1-Pyrroline-3-hydroxy-5-carboxylate. Hydroxyproline + NAD+ <=> L-1-Pyrroline-3-hydroxy-5-carboxylate + NADH + H+ (R03291, EC 1.5.1.2). Catalysed by pyrroline-5-carboxylate reductase: P5cr, P5cr-2.
- Hydroxyproline <=> L-1-Pyrroline-3-hydroxy-5-carboxylate. Hydroxyproline + NADP+ <=> L-1-Pyrroline-3-hydroxy-5-carboxylate + NADPH + H+ (R03293, EC 1.5.1.2). Catalysed by pyrroline-5-carboxylate reductase: P5cr, P5cr-2.
- alpha-D-Ribose 1-phosphate <=> D-Ribose 5-phosphate (R01057, EC 5.4.2.2). Catalysed by phosphoglucomutase: Pgm1, Pgm2a.
- UMP <=> Uridine. UMP + H2O <=> Uridine + Orthophosphate (R00963, EC 3.1.3.5). Catalysed by 5'-nucleotidase: Nt5b, 135961872; 5'-nucleotidase: 135960241.
- UMP <=> Uridine. UTP + Uridine <=> UDP + UMP (R00967). Catalysed by uridine kinase: Uck, l(2)k01209.
- UMP <=> Uridine. GTP + Uridine <=> GDP + UMP (R00968, EC 2.7.1.48). Catalysed by uridine kinase: Uck, l(2)k01209.
- UMP <=> Uridine. ITP + Uridine <=> IDP + UMP (R00970). Catalysed by uridine kinase: Uck, l(2)k01209.
- UMP <=> Uridine. dGTP + Uridine <=> dGDP + UMP (R01880). Catalysed by uridine kinase: Uck, l(2)k01209.
- UMP <=> Uridine. dTTP + Uridine <=> dTDP + UMP (R02097). Catalysed by uridine kinase: Uck, l(2)k01209.
- UMP <=> Uridine. dCTP + Uridine <=> dCDP + UMP (R02327). Catalysed by uridine kinase: Uck, l(2)k01209.
- UMP <=> Uridine. dUTP + Uridine <=> dUDP + UMP (R02332). Catalysed by uridine kinase: Uck, l(2)k01209.
- Riboflavin <=> FMN. FMN + H2O <=> Riboflavin + Orthophosphate (R00548, EC 3.1.3.2). Catalysed by low molecular weight phosphotyrosine protein phosphatase: 135955750; lysosomal acid phosphatase: 135963883, Acph-1 (135964197).
- Thiamin diphosphate <=> Thiamin monophosphate. Thiamin diphosphate + H2O <=> Thiamin monophosphate + Orthophosphate (R00615, EC 3.6.1.15). Catalysed by nucleoside-triphosphatase: 135954590.
- Thiamin diphosphate <=> Thiamin triphosphate. Thiamin diphosphate + ADP <=> Thiamin triphosphate + AMP (R11319, EC 2.7.4.3). Catalysed by adenylate kinase: Ak1, Ak2.
- 1-Phosphatidyl-D-myo-inositol <=> Inositol 1-phosphate. 1-Phosphatidyl-D-myo-inositol + H2O <=> Inositol 1-phosphate + 1,2-Diacyl-sn-glycerol (R03332, EC 3.1.4.11). Catalysed by phosphatidylinositol phospholipase C, gamma-1: sl; phosphatidylinositol phospholipase C, beta: Plc21C, norpA.
- myo-Inositol + CDP-diacylglycerol <=> 1-Phosphatidyl-D-myo-inositol. CDP-diacylglycerol + myo-Inositol <=> CMP + 1-Phosphatidyl-D-myo-inositol (R01802, EC 2.7.8.11). Catalysed by CDP-diacylglycerol--inositol 3-phosphatidyltransferase: Pis (135956922).
- 1-Phosphatidyl-D-myo-inositol <=> 1-Phosphatidyl-1D-myo-inositol 3-phosphate. ATP + 1-Phosphatidyl-D-myo-inositol <=> ADP + 1-Phosphatidyl-1D-myo-inositol 3-phosphate (R03362, EC 2.7.1.137, 2.7.1.154). Catalysed by phosphatidylinositol 3-kinase: Pi3K59F (135962295); phosphatidylinositol-4-phosphate 3-kinase: Pi3K68D (135954711).
- 1-Phosphatidyl-D-myo-inositol <=> 1-Phosphatidyl-1D-myo-inositol 4-phosphate. 1-Phosphatidyl-1D-myo-inositol 4-phosphate + H2O <=> 1-Phosphatidyl-D-myo-inositol + Orthophosphate (R11680, EC 3.1.3.-). Catalysed by phosphatidylinositol 4-phosphatase: Sac1 (135956928); phosphatidylinositol 4-phosphatase: sp3 (135963558).
- 1-Phosphatidyl-1D-myo-inositol 4-phosphate <=> 1-Phosphatidyl-D-myo-inositol 4,5-bisphosphate. 1-Phosphatidyl-D-myo-inositol 4,5-bisphosphate + H2O <=> 1-Phosphatidyl-1D-myo-inositol 4-phosphate + Orthophosphate (R04404, EC 3.1.3.36). Catalysed by inositol polyphosphate 5-phosphatase INPP5B/F: Ocrl (135957481); inositol polyphosphate 5-phosphatase INPP5E: INPP5E (135954582); synaptojanin: Synj (135959676).
- 1-Phosphatidyl-1D-myo-inositol 4-phosphate <=> 1-Phosphatidyl-1D-myo-inositol 3,4-bisphosphate. ATP + 1-Phosphatidyl-1D-myo-inositol 4-phosphate <=> ADP + 1-Phosphatidyl-1D-myo-inositol 3,4-bisphosphate (R05795, EC 2.7.1.154). Catalysed by phosphatidylinositol-4-phosphate 3-kinase: Pi3K68D.
- 1-Phosphatidyl-1D-myo-inositol 3,4-bisphosphate <=> 1-Phosphatidyl-1D-myo-inositol 3-phosphate. 1-Phosphatidyl-1D-myo-inositol 3,4-bisphosphate + H2O <=> 1-Phosphatidyl-1D-myo-inositol 3-phosphate + Orthophosphate (R07299, EC 3.1.3.66). Catalysed by inositol polyphosphate-4-phosphatase: 135959255.
- (GlcN)1 (Ino(acyl)-P)1 (Man)3 (EtN)1 (P)1 <=> (GlcN)1 (Ino(acyl)-P)1 (Man)4 (EtN)1 (P)1. Dolichyl phosphate D-mannose + G00149 <=> Dolichyl phosphate + G00140 (R07129, EC 2.4.1.-). Catalysed by GPI mannosyltransferase 4: PIG-Z (135961669).
- (GlcN)1 (Ino(acyl)-P)1 (Man)4 (EtN)1 (P)1 <=> (GlcN)1 (Ino(acyl)-P)1 (Man)4 (EtN)2 (P)2. Phosphatidylethanolamine + G00140 <=> 1,2-Diacyl-sn-glycerol + G00141 (R05923, EC 2.7.-.-). Catalysed by GPI ethanolamine phosphate transferase 2/3 subunit F: PIG-F; GPI ethanolamine phosphate transferase 3 subunit O: PIG-O.
- (GlcN)1 (Ino(acyl)-P)1 (Man)4 (EtN)2 (P)2 <=> (GlcN)1 (Ino(acyl)-P)1 (Man)4 (EtN)3 (P)3. Phosphatidylethanolamine + G00141 <=> 1,2-Diacyl-sn-glycerol + G00151 (R05924, EC 2.7.-.-). Catalysed by GPI ethanolamine phosphate transferase 2/3 subunit F: PIG-F; ethanolamine phosphate transferase 2 subunit G: PIG-G.
- 2-Polyprenyl-6-methoxyphenol <=> 2-Polyprenyl-6-methoxy-1,4-benzoquinone. 2-Polyprenyl-6-methoxyphenol + Oxygen <=> 2-Polyprenyl-6-methoxy-1,4-benzoquinone + H2O (R08773, EC 1.14.13.-). Catalysed by 4-hydroxy-3-polyprenylbenzoate 5-hydroxylase / 2-methoxy-6-polyprenylphenol 4-hydroxylase: Coq6.
- 2-Polyprenyl-6-methoxy-1,4-benzoquinone <=> 2-Polyprenyl-3-methyl-6-methoxy-1,4-benzoquinone. 2-Polyprenyl-6-methoxy-1,4-benzoquinone + S-Adenosyl-L-methionine <=> 2-Polyprenyl-3-methyl-6-methoxy-1,4-benzoquinone + S-Adenosyl-L-homocysteine (R08774). Catalysed by 2-methoxy-6-polyprenyl-1,4-benzoquinol methylase: Coq5.
- Sucrose <=> D-Glucose + D-Fructose. Sucrose + H2O <=> D-Fructose + D-Glucose (R00801, EC 3.2.1.20). Catalysed by alpha-glucosidase: 135951178, 135956639, 135959845, 135960695, Mal-A2 (135960704).
- alpha,alpha-Trehalose <=> D-Glucose. alpha,alpha-Trehalose + H2O <=> 2 D-Glucose (R00010, EC 3.2.1.28). Catalysed by alpha,alpha-trehalase: Treh (135962264).
- UDP-glucose <=> alpha,alpha'-Trehalose 6-phosphate. UDP-glucose + alpha-D-Glucose 6-phosphate <=> UDP + alpha,alpha'-Trehalose 6-phosphate (R02737, EC 2.4.1.15). Catalysed by trehalose 6-phosphate synthase/phosphatase: Tps1 (135950198).
- alpha,alpha'-Trehalose 6-phosphate <=> alpha,alpha-Trehalose. alpha,alpha'-Trehalose 6-phosphate + H2O <=> alpha,alpha-Trehalose + Orthophosphate (R02778, EC 3.1.3.12). Catalysed by trehalose 6-phosphate synthase/phosphatase: Tps1.
- UDP-glucuronate <=> D-Glucuronate. UDP-glucuronate + H2O <=> UDP + D-Glucuronate (R08615, EC 2.4.1.17). Catalysed by glucuronosyltransferase: Ugt316A1, 135963003.
- D-Glucuronolactone <=> D-Glucarate. D-Glucuronolactone + NAD+ + 2 H2O <=> D-Glucarate + NADH + H+ (R02957, EC 1.2.1.3). Catalysed by aldehyde dehydrogenase (NAD+): Aldh, 135963910; aldehyde dehydrogenase family 7 member A1: Aldh7A1.
- L-Arabitol <=> L-Arabinose. L-Arabitol + NAD+ <=> L-Arabinose + NADH + H+ (R01758, EC 1.1.1.21). Catalysed by aldehyde reductase: 135954805, 135955676.
- L-Arabitol <=> L-Arabinose. L-Arabitol + NADP+ <=> L-Arabinose + NADPH + H+ (R01759, EC 1.1.1.21). Catalysed by aldehyde reductase: 135954805, 135955676.
- (GlcNAc)3 (Man)3 (Asn)1 <=> (GlcNAc)3 (LFuc)1 (Man)3 (Asn)1. GDP-L-fucose + G00014 <=> GDP + G10770 (R09319, EC 2.4.1.68). Catalysed by glycoprotein 6-alpha-L-fucosyltransferase: FucT6.
- (Gal)1 (GlcNAc)3 (LFuc)1 (Man)3 (Asn)1 <=> (Gal)1 (GlcNAc)2 (LFuc)1 (Man)3 (Asn)1. G13057 + H2O <=> N-Acetyl-D-glucosamine + G13058 (R09323, EC 3.2.1.52). Catalysed by hexosaminidase: 135956513.
- (Gal)1 (GlcNAc)2 (LFuc)1 (Man)3 (Asn)1 <=> (Gal)1 (GlcNAc)2 (LFuc)2 (Man)3 (Asn)1. GDP-L-fucose + G13058 <=> GDP + G13059 (R09324, EC 2.4.1.-). Catalysed by alpha-1,3-fucosyltransferase: FucTC (135957055).
- (GlcNAc)3 (LFuc)1 (Man)3 (Asn)1 <=> (GlcNAc)3 (LFuc)2 (Man)3. GDP-L-fucose + G10770 <=> GDP + G05477 (R11318, EC 2.4.1.214). Catalysed by glycoprotein 3-alpha-L-fucosyltransferase: FucTA (135955213).
- (GlcNAc)3 (LFuc)2 (Man)3 <=> (GlcNAc)2 (LFuc)2 (Man)3 (Asn)1. G05477 + H2O <=> G10920 + N-Acetyl-D-glucosamine (R11317, EC 3.2.1.52). Catalysed by beta-hexosaminidase Fdl: fdl (135961989).
- (GlcNAc)4 (Man)3 (Xyl)1 (Asn)1 <=> (GlcNAc)4 (LFuc)1 (Man)3 (Xyl)1 (Asn)1. GDP-L-fucose + G00179 <=> GDP + G13056 (R09318, EC 2.4.1.214). Catalysed by glycoprotein 3-alpha-L-fucosyltransferase: FucTA.
- Indole-3-acetaldehyde <=> Indole-3-acetate. Indole-3-acetaldehyde + NAD+ + H2O <=> Indole-3-acetate + NADH + H+ (R02678, EC 1.2.1.3). Catalysed by aldehyde dehydrogenase (NAD+): Aldh, 135963910; aldehyde dehydrogenase family 7 member A1: Aldh7A1.
- 3,4-Dihydroxyphenylacetaldehyde <=> 3,4-Dihydroxyphenylacetate. 3,4-Dihydroxyphenylacetaldehyde + NAD+ + H2O <=> 3,4-Dihydroxyphenylacetate + NADH + H+ (R03300, EC 1.2.1.5). Catalysed by aldehyde dehydrogenase (NAD(P)+): Aldh-III.
- 3,4-Dihydroxyphenylacetaldehyde <=> 3,4-Dihydroxyphenylacetate. 3,4-Dihydroxyphenylacetaldehyde + NADP+ + H2O <=> 3,4-Dihydroxyphenylacetate + NADPH + H+ (R03302, EC 1.2.1.5). Catalysed by aldehyde dehydrogenase (NAD(P)+): Aldh-III.
- Formylanthranilate <=> Anthranilate. Formylanthranilate + H2O <=> Formate + Anthranilate (R00988, EC 3.5.1.9). Catalysed by arylformamidase: KFase.
- L-Kynurenine <=> 4-(2-Aminophenyl)-2,4-dioxobutanoate. L-Kynurenine + 2-Oxoglutarate <=> 4-(2-Aminophenyl)-2,4-dioxobutanoate + L-Glutamate (R01956, EC 2.6.1.7). Catalysed by kynurenine---oxoglutarate transaminase / cysteine-S-conjugate beta-lyase / glutamine---phenylpyruvate transaminase: Kyat.
- 3-Hydroxyanthranilate <=> Cinnavalininate. 2 3-Hydroxyanthranilate + 4 Oxygen <=> Cinnavalininate + 2 Superoxide + 2 Hydrogen peroxide + 2 H+ (R02670, EC 1.11.1.6). Catalysed by catalase: Cat, 135957232.
- Nicotinate D-ribonucleotide <=> Nicotinate. Nicotinate D-ribonucleotide + Diphosphate + ADP + Orthophosphate <=> Nicotinate + 5-Phospho-alpha-D-ribose 1-diphosphate + ATP + H2O + H+ (R01724, EC 6.3.4.21). Catalysed by nicotinate phosphoribosyltransferase: Naprt (135951227).
- Nicotinate D-ribonucleotide <=> Nicotinate D-ribonucleoside. Nicotinate D-ribonucleotide + H2O <=> Nicotinate D-ribonucleoside + Orthophosphate (R03346, EC 3.1.3.5). Catalysed by 5'-nucleotidase: Nt5b, 135961872; 5'-nucleotidase: 135960241.
- Nicotinate D-ribonucleoside <=> Nicotinate. Nicotinate D-ribonucleoside + Orthophosphate <=> Nicotinate + alpha-D-Ribose 1-phosphate + H+ (R02295, EC 2.4.2.1). Catalysed by purine-nucleoside phosphorylase: 135953400.
- NAD+ <=> Nicotinamide. NAD+ + H2O <=> Nicotinamide + ADP-ribose (R00102, EC 3.2.2.6). Catalysed by NAD(+) hydrolase SARM1: Sarm (135953191).
- NAD+ <=> NADP+. ATP + NAD+ <=> ADP + NADP+ (R00104, EC 2.7.1.23). Catalysed by NAD+ kinase: Nadk1b (135959890), Nadk2 (135960320).
- NAD+ <=> Nicotinamide. NAD+ + Histone N6-acetyl-L-lysine + H2O <=> Nicotinamide + Histone-L-lysine + O-Acetyl-ADP-ribose + H+ (R10633, EC 2.3.1.286). Catalysed by NAD-dependent protein deacetylase sirtuin 1: Sirt1 (135950106); NAD-dependent protein deacetylase sirtuin 2: Sirt2 (135955869); NAD-dependent protein deacetylase/lipoamidase sirtuin 4: Sirt4 (135956939); NAD-dependent protein deacetylase sirtuin 6: Sirt6 (135957769).
- NAD+ <=> Nicotinamide. NAD+ + Protein N6-acetyl-L-lysine + H2O <=> Nicotinamide + Protein lysine + O-Acetyl-ADP-ribose + H+ (R10634, EC 2.3.1.286). Catalysed by NAD-dependent protein deacetylase sirtuin 1: Sirt1; NAD-dependent protein deacetylase sirtuin 2: Sirt2; NAD-dependent protein deacetylase/lipoamidase sirtuin 4: Sirt4; NAD-dependent protein deacetylase sirtuin 6: Sirt6.
- dGDP <=> dGTP. dGTP + Pyruvate <=> dGDP + Phosphoenolpyruvate (R01858, EC 2.7.1.40). Catalysed by pyruvate kinase: 135948740.
- dGDP <=> dGMP. ATP + dGMP <=> ADP + dGDP (R02090, EC 2.7.4.8). Catalysed by guanylate kinase: 135961008.
- dCDP <=> dCMP. ATP + dCMP <=> ADP + dCDP (R01665, EC 2.7.4.14). Catalysed by UMP-CMP kinase: Dak1.
- Links Enzyme N6-(lipoyl)lysine + 4-Methyl-2-oxopentanoate and [Dihydrolipoyllysine-residue (2-methylpropanoyl)transferase] S-(3-methylbutanoyl)dihydrolipoyllysine. 4-Methyl-2-oxopentanoate + Enzyme N6-(lipoyl)lysine <=> [Dihydrolipoyllysine-residue (2-methylpropanoyl)transferase] S-(3-methylbutanoyl)dihydrolipoyllysine + CO2 (R01702, EC 1.2.4.4). Catalysed by 2-oxoisovalerate dehydrogenase E1 component subunit alpha: BckdhA; 2-oxoisovalerate dehydrogenase E1 component subunit beta: BckdhB.
- L-Arginine <=> N(omega)-Hydroxyarginine. L-Arginine + Oxygen + NADPH + H+ <=> N(omega)-Hydroxyarginine + NADP+ + H2O (R00558, EC 1.14.13.39). Catalysed by nitric-oxide synthase, brain: Nos (135951920).
- N(omega)-Hydroxyarginine <=> Nitric oxide. NADPH + 2 N(omega)-Hydroxyarginine + 2 Oxygen + H+ <=> NADP+ + 2 Nitric oxide + 2 L-Citrulline + 2 H2O (R00111, EC 1.14.13.39). Catalysed by nitric-oxide synthase, brain: Nos.
- 4-Aminobutanoate <=> Homocarnosine. Homocarnosine + H2O <=> 4-Aminobutanoate + L-Histidine (R01992, EC 3.4.13.18). Catalysed by cytosolic nonspecific dipeptidase: 135962233.
- D-Arginine <=> 5-Guanidino-2-oxopentanoate. D-Arginine + H2O + Oxygen <=> 5-Guanidino-2-oxopentanoate + Ammonia + Hydrogen peroxide (R02923, EC 1.4.3.3). Catalysed by D-amino-acid oxidase: Daao2.
- L-Citrulline <=> L-Arginine. 2 L-Arginine + 4 Oxygen + 3 NADPH + 3 H+ <=> 2 Nitric oxide + 2 L-Citrulline + 3 NADP+ + 4 H2O (R00557, EC 1.14.13.39). Catalysed by nitric-oxide synthase, brain: Nos.
- Pyridoxal phosphate <=> Pyridoxamine phosphate. Pyridoxamine phosphate + H2O + Oxygen <=> Pyridoxal phosphate + Ammonia + Hydrogen peroxide (R00277, EC 1.4.3.5). Catalysed by pyridoxamine 5'-phosphate oxidase: sgll.
- Pyridoxamine phosphate <=> Pyridoxamine. ATP + Pyridoxamine <=> ADP + Pyridoxamine phosphate (R02493, EC 2.7.1.35). Catalysed by pyridoxine kinase: Pdxk.
- Pyridoxamine phosphate <=> Pyridoxamine. Pyridoxamine + Orthophosphate <=> Pyridoxamine phosphate + H2O (R02494, EC 3.1.3.74). Catalysed by pyridoxal phosphate phosphatase PHOSPHO2: 135957877.
- Tryptamine <=> Indole-3-acetaldehyde. Tryptamine + H2O + Oxygen <=> Indole-3-acetaldehyde + Ammonia + Hydrogen peroxide (R02173, EC 1.4.3.4). Catalysed by monoamine oxidase: shps.
- Androstenedione <=> 5alpha-Androstane-3,17-dione. 5alpha-Androstane-3,17-dione + NADP+ <=> Androstenedione + NADPH + H+ (R10242, EC 1.3.1.22). Catalysed by 3-oxo-5-alpha-steroid 4-dehydrogenase 3 / polyprenol reductase: 135950339.
- Androsterone <=> Androsterone glucuronide. Androsterone + UDP-glucuronate <=> Androsterone glucuronide + UDP (R02478, EC 2.4.1.17). Catalysed by glucuronosyltransferase: Ugt316A1, 135963003.
- Estrone <=> Estradiol-17beta. Estradiol-17beta + NAD+ <=> Estrone + NADH + H+ (R02352, EC 1.1.1.62). Catalysed by 17beta-estradiol 17-dehydrogenase / very-long-chain 3-oxoacyl-CoA reductase: spidey (135958200); 17beta-estradiol 17-dehydrogenase / 3alpha(17beta)-hydroxysteroid dehydrogenase (NAD+) / 3-oxoacyl-[acyl-carrier protein] reductase alpha subunit: 135956718.
- Testosterone <=> Androstenediol. Testosterone + H+ + NADH <=> Androstenediol + NAD+ (R02499, EC 1.1.1.145, 5.3.3.1). Catalysed by 3beta-hydroxy-Delta5-steroid dehydrogenase / steroid Delta-isomerase: 135963147.
- Estriol <=> 16alpha-Hydroxyestrone. Estriol + NAD+ <=> 16alpha-Hydroxyestrone + NADH + H+ (R04681, EC 1.1.1.62). Catalysed by 17beta-estradiol 17-dehydrogenase / very-long-chain 3-oxoacyl-CoA reductase: spidey; 17beta-estradiol 17-dehydrogenase / 3alpha(17beta)-hydroxysteroid dehydrogenase (NAD+) / 3-oxoacyl-[acyl-carrier protein] reductase alpha subunit: 135956718.
- Estriol <=> 16alpha-Hydroxyestrone. Estriol + NADP+ <=> 16alpha-Hydroxyestrone + NADPH + H+ (R04682, EC 1.1.1.62). Catalysed by 17beta-estradiol 17-dehydrogenase / very-long-chain 3-oxoacyl-CoA reductase: spidey; 17beta-estradiol 17-dehydrogenase / 3alpha(17beta)-hydroxysteroid dehydrogenase (NAD+) / 3-oxoacyl-[acyl-carrier protein] reductase alpha subunit: 135956718.
- Estrone <=> Estradiol-17beta. Estradiol-17beta + NADP+ <=> Estrone + NADPH + H+ (R02353, EC 1.1.1.62). Catalysed by 17beta-estradiol 17-dehydrogenase / very-long-chain 3-oxoacyl-CoA reductase: spidey; 17beta-estradiol 17-dehydrogenase / 3alpha(17beta)-hydroxysteroid dehydrogenase (NAD+) / 3-oxoacyl-[acyl-carrier protein] reductase alpha subunit: 135956718.
- Thymidine <=> dTMP. ATP + Thymidine <=> ADP + dTMP (R01567, EC 2.7.1.145). Catalysed by deoxynucleoside kinase: dnk.
- Thymidine <=> dTMP. dTMP + H2O <=> Thymidine + Orthophosphate (R01569, EC 3.1.3.5). Catalysed by 5'-nucleotidase: Nt5b, 135961872; 5'-nucleotidase: 135960241.
- Biotin <=> Biotinyl-5'-AMP. ATP + Biotin <=> Diphosphate + Biotinyl-5'-AMP (R01074, EC 6.3.4.10, 6.3.4.11, 6.3.4.15, 6.3.4.9). Catalysed by biotin---protein ligase: Hcs (135949540).
- Biotinyl-5'-AMP <=> Holo-[carboxylase]. Biotinyl-5'-AMP + Apo-[carboxylase] <=> AMP + Holo-[carboxylase] (R05145, EC 6.3.4.10, 6.3.4.11, 6.3.4.15, 6.3.4.9). Catalysed by biotin---protein ligase: Hcs.
- HCO3- <=> CO2. HCO3- + H+ <=> CO2 + H2O (R10092, EC 4.2.1.1). Catalysed by carbonic anhydrase: CAHbeta (135948651).
- Maltose <=> D-Glucose. Maltose + H2O <=> 2 D-Glucose (R00028, EC 3.2.1.20). Catalysed by alpha-glucosidase: 135951178, 135956639, 135959845, 135960695, Mal-A2.
- S-Adenosyl-L-homocysteine <=> S-Adenosyl-L-methionine. S-Adenosyl-L-methionine + Glycine <=> S-Adenosyl-L-homocysteine + Sarcosine (R00367, EC 2.1.1.20). Catalysed by glycine N-methyltransferase: Gnmt (135962801).
- 6-Pyruvoyltetrahydropterin <=> 6-Lactoyl-5,6,7,8-tetrahydropterin. 6-Lactoyl-5,6,7,8-tetrahydropterin + NADP+ <=> 6-Pyruvoyltetrahydropterin + NADPH + H+ (R04285, EC 1.1.1.21). Catalysed by aldehyde reductase: 135954805, 135955676.
- 6-Lactoyl-5,6,7,8-tetrahydropterin <=> Tetrahydrobiopterin. Tetrahydrobiopterin + NADP+ <=> 6-Lactoyl-5,6,7,8-tetrahydropterin + NADPH + H+ (R01813, EC 1.1.1.153). Catalysed by sepiapterin reductase: 135956455, Sptr.
- Tetrahydrobiopterin <=> Dihydrobiopterin. Dihydrobiopterin + NADH + H+ <=> Tetrahydrobiopterin + NAD+ (R01793, EC 1.5.1.34). Catalysed by dihydropteridine reductase: Dhpr (135954874).
- 7,8-Dihydrobiopterin <=> Sepiapterin. 7,8-Dihydrobiopterin + NADP+ <=> Sepiapterin + NADPH + H+ (R02975, EC 1.1.1.153). Catalysed by sepiapterin reductase: 135956455, Sptr.
